Triacylglycerol Degradation TG(22:0/20:0/16:0) (SMP0013991, PW014855)

Organism: Arabidopsis thaliana
Category: Metabolic

Summary
In higher plants, the primary seed storage reserve is triacylglycerol rather than carbohydrates. Thus, triacylglycerol degradation is an important pathway from which plants obtain energy for growth. First, triacylglycerol lipase, an enzyme localized to the oil body (storage vacuole) membrane, catalyzes the conversion of a triglyceride into a 1,2-diglyceride. Second, the predicted enzyme diglyceride lipase (coloured orange in the image) is theorized to catalyze the conversion of a 1,2-diglyceride iinto a 2-acylglycerol. Third, a 2-acylglycerol is spontaneously converted into a 1-monoglyceride. Fourth, acylhydrolase catalyzes the conversion of a 1-monoglyceride into glycerol. Fifth, glycerol kinase catalyzes the conversion of glycerol into glycerol 3-phosphate. Sixth, glycerol-3-phosphate dehydrogenase (coloured dark green in the image), localized to the mitochondrial inner membrane, catalyzes the conversion of glycerol 3-phosphate into glycerone phosphate.

Steps
1. Water + TG(22:0/20:0/16:0) => DG(22:0/20:0/0:0) + Palmitic acid + Hydrogen Ion; catalyst: triacylglycerol lipase (SDP1); EC 3.1.1.3
2. DG(22:0/20:0/0:0) + Water => MG(0:0/20:0/0:0) + Hydrogen Ion + Behenic acid; catalyst: diglyceride lipase (?); EC 3.1.1.34/3.1.1.79
3. MG(0:0/20:0/0:0) => MG(20:0/0:0/0:0); spontaneous
4. Water + MG(20:0/0:0/0:0) => Glycerol + Arachidic acid + Hydrogen Ion; catalyst: acylhydrolase (DSEL); EC 3.1.1.23
5. Glycerol + Adenosine triphosphate <=> Adenosine diphosphate + Hydrogen Ion + Glycerol 3-phosphate; catalyst: glycerol kinase (NHO1); EC 2.7.1.30
6. Transport: Glycerol 3-phosphate [Cytosol] => Glycerol 3-phosphate [Mitochondrial Inner Membrane]; transporter: glycerol 3-phosphate transporter (?)
7. Glycerol 3-phosphate + an electron-transfer quinone => Glycerone phosphate + electron-transfer quinol; catalyst: glycerol-3-phosphate dehydrogenase (SDP6); EC 1.1.5.3

Linked pathways
diacylglycerol and triacylglycerol biosynthesis via TG(22:0/20:0/16:0)

Proteins
glycerol kinase (NHO1, Q9M8L4); acylhydrolase (DSEL, O49523); glycerol 3-phosphate transporter (?, Z0Z000); glycerol-3-phosphate dehydrogenase (SDP6, Q9SS48); diglyceride lipase (?, Z0Z000); triacylglycerol lipase (SDP1, Q9LZA6)

Metabolites
Adenosine diphosphate; Adenosine triphosphate; Arachidic acid; Behenic acid; DG(22:0/20:0/0:0); Glycerol; Glycerol 3-phosphate; Glycerone phosphate; Hydrogen Ion; MG(0:0/20:0/0:0); MG(20:0/0:0/0:0); Palmitic acid; TG(22:0/20:0/16:0); Water; an electron-transfer quinone; electron-transfer quinol

References
PMID 22303259, PMID 21477884, PMID 14756771, PMID 12586344